Propanoate metabolism in Staphylococcus aureus subsp. aureus 6850
Subsystem of 1392476.3 (emmamglass/PATHGENN), a genome-scale metabolic model of Staphylococcus aureus subsp. aureus 6850. It holds 7 reactions and 10 genes.
The model file names no subsystems; reactions are grouped by the subsystem or pathway that their identifiers have in BiGG, VMH, KEGG or MetaCyc, so a group may be only a fragment of its pathway.
Identifiers like saue:RSAU_000186 are KEGG genes, often of other species, which seem to stand in for this genome's matching genes.

- 2-Hydroxybutyrate + NAD ⇌ 2-Oxobutyrate + NADH + H+ in the cytosol. 2-Hydroxybutyrate:NAD+ oxidoreductase (EC 1.1.1.27), encoded by saue:RSAU_000186 or sam:MW2521.
- CoA + 2-Oxobutyrate ⇌ Formate + Propionyl-CoA in the cytosol. 2-Oxobutanoate formate lyase (EC 2.3.1.-, 2.3.1.54), encoded by sau:SA0218.
- Phosphate + Propionyl-CoA ⇌ Propionyl phosphate + CoA in the cytosol. PTAALT-RXN (EC 2.3.1.-, 2.3.1.222, 2.3.1.8), encoded by orh:Ornrh_2294 or saue:RSAU_000540.
- ATP + Propionate ⇌ ADP + Propionyl phosphate in the cytosol. ATP:propanoate phosphotransferase (EC 2.7.2.1, 2.7.2.15), encoded by sam:MW1654.
- Lactoyl-CoA + Propionate ⇌ Propionyl-CoA + L-Lactate in the cytosol. Lactoyl-Coa:Propanoate Coa-Transferase (EC 2.8.3.-, 2.8.3.1), encoded by saue:RSAU_000180.
- CoA + Propionyladenylate ⇌ AMP + H+ + Propionyl-CoA in the cytosol. Propionyladenylate:Coa Propionyltransferase (EC 6.2.1.1, 6.2.1.17), encoded by sac:SACOL2624 or lok:Loa_02491 or saue:RSAU_001589.
- ATP + Propionate → Propionyladenylate + PPi in the cytosol. ATP:propanoate adenyltransferase (EC 6.2.1.1, 6.2.1.17), encoded by sac:SACOL2624 or lok:Loa_02491 or saue:RSAU_001589.